Polyketide sugar unit biosynthesis - Variovorax sp. PAMC 28711
KEGG pathway vaa00523
Organism: Variovorax sp. PAMC 28711 (Prokaryotes > Bacteria > Betaproteobacteria > Variovorax)
Projected from a reference pathway through KEGG orthologs, so not all of it need apply to this organism.
Class: Metabolism > Metabolism of terpenoids and polyketides

dTDP-L-Rha biosynthesis, Glc-1P => dTDP-L-Rha (module M00793, complete in this genome)
1) D-Glucose 1-phosphate => dTDP-glucose. dTTP + D-Glucose 1-phosphate <=> Diphosphate + dTDP-glucose (R02328, EC 2.7.7.24). Catalysed by glucose-1-phosphate thymidylyltransferase: AX767_07520.
2) dTDP-glucose => dTDP-4-oxo-6-deoxy-D-glucose. dTDP-glucose <=> dTDP-4-oxo-6-deoxy-D-glucose + H2O (R06513, EC 4.2.1.46). Catalysed by dTDP-glucose 4,6-dehydratase: AX767_07530.
3) dTDP-4-oxo-6-deoxy-D-glucose <=> dTDP-4-dehydro-beta-L-rhamnose (R06514, EC 5.1.3.13). Catalysed by dTDP-4-dehydrorhamnose 3,5-epimerase: AX767_07515.
4) dTDP-4-dehydro-beta-L-rhamnose => dTDP-L-rhamnose. dTDP-L-rhamnose + NADP+ <=> dTDP-4-dehydro-beta-L-rhamnose + NADPH + H+ (R02777, EC 1.1.1.133). Catalysed by dTDP-4-dehydrorhamnose reductase: AX767_07525.

Modules complete in this genome
  dTDP-L-Rha biosynthesis, Glc-1P => dTDP-L-Rha (M00793)
